Glycerolipid metabolism in Gardnerella vaginalis
Subsystem of 2702.178 (emmamglass/bacterialvaginosis_interactions), a genome-scale metabolic model of Gardnerella vaginalis. It holds 6 reactions and 7 genes.
The model file names no subsystems; reactions are grouped by the subsystem or pathway that their identifiers have in BiGG, VMH, KEGG or MetaCyc, so a group may be only a fragment of its pathway.
The model names genes by KEGG entries, such as ctet:BN906_02139. These are probably homologs, not this organism's own genes.

reaction | equation | compartment | EC | gene rule | PMID
Phosphatidylglycerol:Membrane-Derived-Oligosaccharide-D-Glucose Glycerophosphotransferase | Phosphatidylglycerol + Diglucosyl-diacylglycerol <=> Glycerophosphoglycoglycerolipid + 1,2-Diacyl-sn-glycerol | cytosol | 2.7.8.20 | ctet:BN906_02139 | -
Diacylglycerol Acylhydrolase | H2O + 1,2-Diacyl-sn-glycerol <=> Carboxylic acid + Glyceride + H+ | cytosol | 3.1.1.3, 3.1.1.79 | pbw:D172_005850 | -
UDPglucose:1,2-diacylglycerol 3-D-glucosyltransferase | UDP-glucose + 1,2-Diacyl-sn-glycerol <=> Glcbeta1->3acyl2Gro + UDP | cytosol | 2.4.1.157, 2.4.1.336 | gvg:HMPREF0421_20434 | -
ATP:1,2-diacylglycerol 3-phosphotransferase | ATP + 1,2-Diacyl-sn-glycerol <=> ADP + H+ + 1,2-diacyl-sn-glycerol 3-phosphate | cytosol | 2.7.1.107 | bdn:BBDE_0462 or apr:Apre_0330 | -
Triacylglycerol acylhydrolase | Triglyceride + H2O <=> 1,2-Diacyl-sn-glycerol + Fatty acid + H+ | cytosol | 3.1.1.3 | pbw:D172_005850 | -
Sn-Glycerol-3-Phosphate Phosphohydrolase | Glycerol-3-phosphate + H2O => Glycerol + Phosphate | cytosol | 3.1.3.21 | goq:ACH46_11765 or gvh:HMPREF9231_0959 | -

Genes: ctet:BN906_02139, pbw:D172_005850, gvg:HMPREF0421_20434, goq:ACH46_11765, gvh:HMPREF9231_0959, bdn:BBDE_0462, apr:Apre_0330